One subsystem of AGORA2 Escherichia coli TT12B, a genome-scale metabolic model of Escherichia coli TT12B, version 2.01: 190 reactions and 31 genes (part 2 of 2).

- CDP-1,2-dianteisoheptadecanoylglycerol (14-methyl-hexadecanoyl, anteiso-C17) + Glycerol 3-phosphate → CMP + H+ + Phosphatidylglycerophosphate (14-methyl-hexadecanoyl, anteiso-C17) in the cytosol. anteisoheptadecanoyl-CDPdiacylglycerolsn-glycerol-3-phosphate 3-phosphatidyltransferase (EC 2.7.8.5), encoded by BC50_RS11875 or BC50_RS14720.
- H2O + Phosphatidylglycerophosphate (14-methyl-hexadecanoyl, anteiso-C17) → Phosphatidylglycerol (14-methyl-hexadecanoyl, anteiso-C17) + phosphate in the cytosol. anteisoheptadecanoyl-Phosphatidylglycerophosphate phosphohydrolase (EC 3.1.3.27), encoded by BC50_RS21220 or BC50_RS15280.
- CDP-1,2-dianteisoheptadecanoylglycerol (14-methyl-hexadecanoyl, anteiso-C17) + L-serine → CMP + H+ + Phosphatidylserine (14-methyl-hexadecanoyl, anteiso-C17) in the cytosol. anteisoheptadecanoyl-CDPdiacylglycerol-serine O-phosphatidyltransferase (EC 2.7.8.8), encoded by BC50_RS08505.
- H+ + Phosphatidylserine (14-methyl-hexadecanoyl, anteiso-C17) → CO2 + Phosphatidylethanolamine (14-methyl-hexadecanoyl, anteiso-C17) in the cytosol. anteisoheptadecanoyl-phosphatidylserine decarboxylase (EC 4.1.1.65), encoded by BC50_RS00575.
- Glycerol 3-phosphate + H+ + fa1coa,Iso-C14:0 CoA Isotetradecanoyl-CoA → 1-isotetradecanoyl-sn-glycerol 3-phosphate (12-methyl-tridecanoyl, iso-C14) + CoA in the cytosol. isotetradecanoyl-glycerol-3-phosphate O-acyltransferase (EC 2.3.1.15), encoded by BC50_RS01185 or (BC50_RS16865 and BC50_RS06250).
- 1-isotetradecanoyl-sn-glycerol 3-phosphate (12-methyl-tridecanoyl, iso-C14) + fa1coa,Iso-C14:0 CoA Isotetradecanoyl-CoA → CoA + H+ + 1,2-diisotetradecanoyl-sn-glycerol 3-phosphate (12-methyl-tridecanoyl, iso-C14) in the cytosol. isotetradecanoyl-1-acylglycerol-3-phosphate O-acyltransferase (EC 2.3.1.51), encoded by BC50_RS06440.
- CTP + H+ + 1,2-diisotetradecanoyl-sn-glycerol 3-phosphate (12-methyl-tridecanoyl, iso-C14) → CDP-1,2-diisotetradecanoylglycerol (12-methyl-tridecanoyl, iso-C14) + Diphosphate in the cytosol. isotetradecanoyl-phosphatidate cytidylyltransferase (EC 2.7.7.41), encoded by BC50_RS22615 or BC50_RS14715.
- CDP-1,2-diisotetradecanoylglycerol (12-methyl-tridecanoyl, iso-C14) + Glycerol 3-phosphate → CMP + H+ + Phosphatidylglycerophosphate (12-methyltridecanoyl, iso-C14) in the cytosol. isotetradecanoyl-CDPdiacylglycerolsn-glycerol-3-phosphate 3-phosphatidyltransferase (EC 2.7.8.5), encoded by BC50_RS11875 or BC50_RS14720.
- H2O + Phosphatidylglycerophosphate (12-methyltridecanoyl, iso-C14) → Phosphatidylglycerol (12-methyltridecanoyl, iso-C14) + phosphate in the cytosol. isotetradecanoyl-Phosphatidylglycerophosphate phosphohydrolase (EC 3.1.3.27), encoded by BC50_RS21220 or BC50_RS15280.
- CDP-1,2-diisotetradecanoylglycerol (12-methyl-tridecanoyl, iso-C14) + L-serine → CMP + H+ + Phosphatidylserine (12-methyl-tridecanoyl, iso-C14) in the cytosol. isotetradecanoyl-CDPdiacylglycerol-serine O-phosphatidyltransferase (EC 2.7.8.8), encoded by BC50_RS08505.
- H+ + Phosphatidylserine (12-methyl-tridecanoyl, iso-C14) → CO2 + Phosphatidylethanolamine (12-methyl-tridecanoyl, iso-C14) in the cytosol. isotetradecanoyl-phosphatidylserine decarboxylase (EC 4.1.1.65), encoded by BC50_RS00575.
- Glycerol 3-phosphate + H+ + fa3coa,Iso-C15:0 CoA Isopentadecanoyl-CoA → 1-isopentadecanoyl-sn-glycerol 3-phosphate (13-methyl-tetradecanoyl, iso-C15) + CoA in the cytosol. isopentadecanoyl-glycerol-3-phosphate O-acyltransferase (EC 2.3.1.15), encoded by BC50_RS01185 or (BC50_RS06250 and BC50_RS16865).
- 1-isopentadecanoyl-sn-glycerol 3-phosphate (13-methyl-tetradecanoyl, iso-C15) + fa3coa,Iso-C15:0 CoA Isopentadecanoyl-CoA → CoA + H+ + 1,2-diisopentadecanoyl-sn-glycerol 3-phosphate (13-methyl-tetradecanoyl, iso-C15) in the cytosol. isopentadecanoyl-1-acylglycerol-3-phosphate O-acyltransferase (EC 2.3.1.51), encoded by BC50_RS06440.
- CTP + H+ + 1,2-diisopentadecanoyl-sn-glycerol 3-phosphate (13-methyl-tetradecanoyl, iso-C15) → CDP-1,2-diisopentadecanoylglycerol (13-methyl-tetradecanoyl, iso-C15) + Diphosphate in the cytosol. isopentadecanoyl-phosphatidate cytidylyltransferase (EC 2.7.7.41), encoded by BC50_RS22615 or BC50_RS14715.
- CDP-1,2-diisopentadecanoylglycerol (13-methyl-tetradecanoyl, iso-C15) + Glycerol 3-phosphate → CMP + H+ + Phosphatidylglycerophosphate (13-methyltetradecanoyl, iso-C15) in the cytosol. isopentadecanoyl-CDPdiacylglycerolsn-glycerol-3-phosphate 3-phosphatidyltransferase (EC 2.7.8.5), encoded by BC50_RS11875 or BC50_RS14720.
- H2O + Phosphatidylglycerophosphate (13-methyltetradecanoyl, iso-C15) → Phosphatidylglycerol (13-methyltetradecanoyl, iso-C15) + phosphate in the cytosol. isopentadecanoyl-Phosphatidylglycerophosphate phosphohydrolase (EC 3.1.3.27), encoded by BC50_RS21220 or BC50_RS15280.
- CDP-1,2-diisopentadecanoylglycerol (13-methyl-tetradecanoyl, iso-C15) + L-serine → CMP + H+ + Phosphatidylserine (13-methyl-tetradecanoyl, iso-C15) in the cytosol. isopentadecanoyl-CDPdiacylglycerol-serine O-phosphatidyltransferase (EC 2.7.8.8), encoded by BC50_RS08505.
- H+ + Phosphatidylserine (13-methyl-tetradecanoyl, iso-C15) → CO2 + Phosphatidylethanolamine (13-methyl-tetradecanoyl, iso-C15) in the cytosol. isopentadecanoyl-phosphatidylserine decarboxylase (EC 4.1.1.65), encoded by BC50_RS00575.
- Glycerol 3-phosphate + H+ + fa6coa,Iso-C16:0 CoA Isohexadecanoyl-CoA → 1-isohexadecanoyl-sn-glycerol 3-phosphate (14-methyl-pentadecanoyl, iso-C16) + CoA in the cytosol. isohexadecanoyl-glycerol-3-phosphate O-acyltransferase (EC 2.3.1.15), encoded by BC50_RS01185 or (BC50_RS06250 and BC50_RS16865).
- 1-isohexadecanoyl-sn-glycerol 3-phosphate (14-methyl-pentadecanoyl, iso-C16) + fa6coa,Iso-C16:0 CoA Isohexadecanoyl-CoA → CoA + H+ + 1,2-diisohexadecanoyl-sn-glycerol 3-phosphate (14-methyl-pentadecanoyl, iso-C16) in the cytosol. isohexadecanoyl-1-acylglycerol-3-phosphate O-acyltransferase (EC 2.3.1.51), encoded by BC50_RS06440.
- CTP + H+ + 1,2-diisohexadecanoyl-sn-glycerol 3-phosphate (14-methyl-pentadecanoyl, iso-C16) → CDP-1,2-diisohexadecanoylglycerol (14-methyl-pentadecanoyl, iso-C16) + Diphosphate in the cytosol. isohexadecanoyl-phosphatidate cytidylyltransferase (EC 2.7.7.41), encoded by BC50_RS14715 or BC50_RS22615.
- CDP-1,2-diisohexadecanoylglycerol (14-methyl-pentadecanoyl, iso-C16) + Glycerol 3-phosphate → CMP + H+ + Phosphatidylglycerophosphate (14-methylpentadecanoyl, iso-C16) in the cytosol. isohexadecanoyl-CDPdiacylglycerolsn-glycerol-3-phosphate 3-phosphatidyltransferase (EC 2.7.8.5), encoded by BC50_RS11875 or BC50_RS14720.
- H2O + Phosphatidylglycerophosphate (14-methylpentadecanoyl, iso-C16) → Phosphatidylglycerol (14-methylpentadecanoyl, iso-C16) + phosphate in the cytosol. isohexadecanoyl-Phosphatidylglycerophosphate phosphohydrolase (EC 3.1.3.27), encoded by BC50_RS21220 or BC50_RS15280.
- CDP-1,2-diisohexadecanoylglycerol (14-methyl-pentadecanoyl, iso-C16) + L-serine → CMP + H+ + Phosphatidylserine (14-methyl-pentadecanoyl, iso-C16) in the cytosol. isohexadecanoyl-CDPdiacylglycerol-serine O-phosphatidyltransferase (EC 2.7.8.8), encoded by BC50_RS08505.
- H+ + Phosphatidylserine (14-methyl-pentadecanoyl, iso-C16) → CO2 + Phosphatidylethanolamine (14-methyl-pentadecanoyl, iso-C16) in the cytosol. isohexadecanoyl-phosphatidylserine decarboxylase (EC 4.1.1.65), encoded by BC50_RS00575.
- Glycerol 3-phosphate + fa11coa, Iso-C17:0 CoA Isoheptadecanoyl-CoA → 1-isoheptadecanoyl-sn-glycerol 3-phosphate (15-methyl-hexadecanoyl, iso-C17) + CoA in the cytosol. isoheptadecanoyl-glycerol-3-phosphate O-acyltransferase (EC 2.3.1.15), encoded by BC50_RS01185 or (BC50_RS06250 and BC50_RS16865).
- 1-isoheptadecanoyl-sn-glycerol 3-phosphate (15-methyl-hexadecanoyl, iso-C17) + fa11coa, Iso-C17:0 CoA Isoheptadecanoyl-CoA → CoA + 1,2-diisoheptadecanoyl-sn-glycerol 3-phosphate (15-methyl-hexadecanoyl, iso-C17) in the cytosol. isoheptadecanoyl-1-acylglycerol-3-phosphate O-acyltransferase (EC 2.3.1.51), encoded by BC50_RS06440.
- CTP + H+ + 1,2-diisoheptadecanoyl-sn-glycerol 3-phosphate (15-methyl-hexadecanoyl, iso-C17) → CDP-1,2-diisoheptadecanoylglycerol (15-methyl-hexadecanoyl, iso-C17) + Diphosphate in the cytosol. isoheptadecanoyl-phosphatidate cytidylyltransferase (EC 2.7.7.41), encoded by BC50_RS22615 or BC50_RS14715.
- CDP-1,2-diisoheptadecanoylglycerol (15-methyl-hexadecanoyl, iso-C17) + Glycerol 3-phosphate → CMP + H+ + Phosphatidylglycerophosphate (15-methyl-hexadecanoyl, iso-C17) in the cytosol. isoheptadecanoyl-CDPdiacylglycerolsn-glycerol-3-phosphate 3-phosphatidyltransferase (EC 2.7.8.5), encoded by BC50_RS14720 or BC50_RS11875.
- H2O + Phosphatidylglycerophosphate (15-methyl-hexadecanoyl, iso-C17) → Phosphatidylglycerol (15-methyl-hexadecanoyl, iso-C17) + phosphate in the cytosol. isoheptadecanoyl-Phosphatidylglycerophosphate phosphohydrolase (EC 3.1.3.27), encoded by BC50_RS21220 or BC50_RS15280.
- CDP-1,2-diisoheptadecanoylglycerol (15-methyl-hexadecanoyl, iso-C17) + L-serine → CMP + H+ + Phosphatidylserine (15-methyl-hexadecanoyl, iso-C17) in the cytosol. isoheptadecanoyl-CDPdiacylglycerol-serine O-phosphatidyltransferase (EC 2.7.8.8), encoded by BC50_RS08505.
- H+ + Phosphatidylserine (15-methyl-hexadecanoyl, iso-C17) → CO2 + Phosphatidylethanolamine (15-methyl-hexadecanoyl, iso-C17) in the cytosol. isoheptadecanoyl-phosphatidylserine decarboxylase (EC 4.1.1.65), encoded by BC50_RS00575.
- Glycerol 3-phosphate + NAD+ ⇌ Dihydroxyacetone phosphate + H+ + NADH in the cytosol. Glycerol-3-Phosphate Dehydrogenase (NAD) (EC 1.1.1.94), encoded by BC50_RS03535.
- Dihydroxyacetone phosphate + H2O → glycerone + phosphate in the cytosol. Alkaline Phosphatase (EC 3.1.3.1), encoded by BC50_RS21405.
- Glycerol 3-phosphate + NADP+ → Dihydroxyacetone phosphate + H+ + NADPH in the cytosol. glycerol-3-phosphate dehydrogenase (NADP) (EC 1.1.1.94), encoded by BC50_RS03535.
- Glycerol 3-phosphate + Ubiquinone-8 → Dihydroxyacetone phosphate + Ubiquinol-8 in the cytosol. glycerol-3-phosphate dehydrogenase (ubiquinone-8) (EC 1.1.99.5), encoded by BC50_RS04610 or (BC50_RS10120 and BC50_RS10125).
- Glycerol 3-phosphate + Menaquinone 8 → Dihydroxyacetone phosphate + Menaquinol 8 in the cytosol. glycerol-3-phosphate dehydrogenase (menaquinone-8) (EC 1.1.99.5), encoded by BC50_RS04610 or (BC50_RS10120 and BC50_RS10125).
- 2-Demethylmenaquinone 8 + Glycerol 3-phosphate → 2-Demethylmenaquinol 8 + Dihydroxyacetone phosphate in the cytosol. glycerol-3-phosphate dehydrogenase (demethylmenaquinone-8) (EC 1.1.99.5), encoded by BC50_RS04610 or (BC50_RS10125 and BC50_RS10120).
- FAD + Glycerol 3-phosphate → Dihydroxyacetone phosphate + FADH2 in the cytosol. glycerol 3 phosphate dehydrogenase FAD irreversible, encoded by BC50_RS10120 or BC50_RS04610 or BC50_RS10125.
- CDP-1,2-ditetradecanoylglycerol + L-serine → CMP + H+ + phosphatidylserine (ditetradecanoyl, n-C14:0) in the cytosol. Phosphatidylserine syntase (n-C14:0) (EC 2.7.8.8), encoded by BC50_RS08505.
- H+ + phosphatidylserine (ditetradecanoyl, n-C14:0) → CO2 + phosphatidylethanolamine (ditetradecanoyl, n-C14:0) in the cytosol. Phosphatidylserine decarboxylase (n-C14:0) (EC 4.1.1.65), encoded by BC50_RS00575.
- ATP + CoA + Pimelate → AMP + Pimeloyl-CoA + Diphosphate in the cytosol. 6-carboxyhexanoate-CoA ligase (EC 6.2.1.14), no gene assigned.
- 1,2-Diacyl-sn-glycerol (didodecanoyl, n-C12:0) + ATP → ADP + H+ + 1,2-didodecanoyl-sn-glycerol 3-phosphate in the cytosol. diacylglycerol kinase (n-C12:0) (EC 2.7.1.107), encoded by BC50_RS01180 or BC50_RS17535.
- 1,2-Diacyl-sn-glycerol (ditetradecanoyl, n-C14:0) + ATP → ADP + H+ + 1,2-ditetradecanoyl-sn-glycerol 3-phosphate in the cytosol. diacylglycerol kinase (n-C14:0) (EC 2.7.1.107), encoded by BC50_RS17535 or BC50_RS01180.
- 1,2-Diacyl-sn-glycerol (ditetradec-7-enoyl, n-C14:1) + ATP → ADP + H+ + 1,2-ditetradec-7-enoyl-sn-glycerol 3-phosphate in the cytosol. diacylglycerol kinase (n-C14:1) (EC 2.7.1.107), encoded by BC50_RS01180 or BC50_RS17535.
- 1,2-Diacyl-sn-glycerol (dihexadecanoyl, n-C16:0) + ATP → ADP + H+ + 1,2-dihexadecanoyl-sn-glycerol 3-phosphate in the cytosol. diacylglycerol kinase (n-C16:0) (EC 2.7.1.107), encoded by BC50_RS01180 or BC50_RS17535.
- 1,2-Diacyl-sn-glycerol (dihexadec-9-enoyl, n-C16:1) + ATP → ADP + H+ + 1,2-dihexadec-9-enoyl-sn-glycerol 3-phosphate in the cytosol. diacylglycerol kinase (n-C16:1) (EC 2.7.1.107), encoded by BC50_RS17535 or BC50_RS01180.
- 1,2-Diacyl-sn-glycerol (dioctadecanoyl, n-C18:0) + ATP → ADP + H+ + 1,2-dioctadecanoyl-sn-glycerol 3-phosphate in the cytosol. diacylglycerol kinase (n-C18:0) (EC 2.7.1.107), encoded by BC50_RS17535 or BC50_RS01180.
- 1,2-Diacyl-sn-glycerol (dioctadec-11-enoyl, n-C18:1) + ATP → ADP + H+ + 1,2-dioctadec-11-enoyl-sn-glycerol 3-phosphate in the cytosol. diacylglycerol kinase (n-C18:1) (EC 2.7.1.107), encoded by BC50_RS01180 or BC50_RS17535.
- sn-Glycero-3-phosphocholine + H2O → Choline + Glycerol 3-phosphate + H+ in the cytosol. Glycerophosphodiester Phosphodiesterase (Glycerophosphocholine) (EC 3.1.4.2, 3.1.4.46), encoded by BC50_RS04495 or BC50_RS10135.
- 1,2-Dianteisoheptadecanoyl-sn-glycerol + ATP → ADP + H+ + 1,2-dianteisoheptadecanoyl-sn-glycerol 3-phosphate (14-methyl-hexadecanoyl, anteiso-C17) in the cytosol. anteisoheptadecanoyl-Diacylglycerol kinase (EC 2.7.1.107), encoded by BC50_RS17535 or BC50_RS01180.
- 1,2-Dianteisopentadecanoyl-sn-glycerol + ATP → ADP + H+ + 1,2-dianteisopentadecanoyl-sn-glycerol 3-phosphate (12-methyl-tetradecanoyl, anteiso-C15) in the cytosol. anteisopentadecanoyl-Diacylglycerol kinase (EC 2.7.1.107), encoded by BC50_RS01180 or BC50_RS17535.
- 1,2-Diisoheptadecanoyl-sn-glycerol + ATP → ADP + H+ + 1,2-diisoheptadecanoyl-sn-glycerol 3-phosphate (15-methyl-hexadecanoyl, iso-C17) in the cytosol. isoheptadecanoyl-Diacylglycerol kinase (EC 2.7.1.107), encoded by BC50_RS17535 or BC50_RS01180.
- 1,2-Diisohexadecanoyl-sn-glycerol + ATP → ADP + H+ + 1,2-diisohexadecanoyl-sn-glycerol 3-phosphate (14-methyl-pentadecanoyl, iso-C16) in the cytosol. isohexadecanoyl-Diacylglycerol kinase (EC 2.7.1.107), encoded by BC50_RS17535 or BC50_RS01180.
- 1,2-Diisopentadecanoyl-sn-glycerol + ATP → ADP + H+ + 1,2-diisopentadecanoyl-sn-glycerol 3-phosphate (13-methyl-tetradecanoyl, iso-C15) in the cytosol. isopentadecanoyl-Diacylglycerol kinase (EC 2.7.1.107), encoded by BC50_RS17535 or BC50_RS01180.
- 1,2-Diisotetradecanoyl-sn-glycerol + ATP → ADP + H+ + 1,2-diisotetradecanoyl-sn-glycerol 3-phosphate (12-methyl-tridecanoyl, iso-C14) in the cytosol. isotetradecanoyl-Diacylglycerol kinase (EC 2.7.1.107), encoded by BC50_RS01180 or BC50_RS17535.
- 1-Acyl-sn-glycero-3-phosphoethanolamine (n-C12:0) + H2O → laurate + sn-Glycero-3-phosphoethanolamine + H+ in the cytosol. Lysophospholipase L1 (2-acylglycerophosphoethanolamine, n-C12:0) (EC 3.1.1.5), encoded by BC50_RS02280.
- sn-Glycero-3-phosphoethanolamine + H2O → Ethanolamine + Glycerol 3-phosphate + H+ in the cytosol. Glycerophosphodiester phosphodiesterase (Glycerophosphoethanolamine) (EC 3.1.4.46), encoded by BC50_RS04495 or BC50_RS10135.
- 1-Acyl-sn-glycero-3-phosphoethanolamine (n-C14:0) + H2O → sn-Glycero-3-phosphoethanolamine + H+ + tetradecanoate (n-C14:0) in the cytosol. Lysophospholipase L1 (2-acylglycerophosphoethanolamine, n-C14:0) (EC 3.1.1.5), encoded by BC50_RS02280.
- 1-Acyl-sn-glycero-3-phosphoethanolamine (n-C14:1) + H2O → sn-Glycero-3-phosphoethanolamine + H+ + tetradecenoate (n-C14:1) in the cytosol. Lysophospholipase L1 (2-acylglycerophosphoethanolamine, n-C14:1) (EC 3.1.1.5), encoded by BC50_RS02280.
- 1-Acyl-sn-glycero-3-phosphoethanolamine (n-C16:0) + H2O → sn-Glycero-3-phosphoethanolamine + H+ + Hexadecanoate (n-C16:0) in the cytosol. Lysophospholipase L1 (2-acylglycerophosphoethanolamine, n-C16:0) (EC 3.1.1.5), encoded by BC50_RS02280.
- 1-Acyl-sn-glycero-3-phosphoethanolamine (n-C16:1) + H2O → sn-Glycero-3-phosphoethanolamine + H+ + Hexadecenoate (n-C16:1) in the cytosol. Lysophospholipase L1 (2-acylglycerophosphoethanolamine, n-C16:1) (EC 3.1.1.5), encoded by BC50_RS02280.
- 1-Acyl-sn-glycero-3-phosphoethanolamine (n-C18:0) + H2O → sn-Glycero-3-phosphoethanolamine + H+ + octadecanoate (n-C18:0) in the cytosol. Lysophospholipase L1 (2-acylglycerophosphoethanolamine, n-C18:0) (EC 3.1.1.5), encoded by BC50_RS02280.
- 1-Acyl-sn-glycero-3-phosphoethanolamine (n-C18:1) + H2O → sn-Glycero-3-phosphoethanolamine + H+ + octadecenoate (n-C18:1) in the cytosol. Lysophospholipase L1 (2-acylglycerophosphoethanolamine, n-C18:1) (EC 3.1.1.5), encoded by BC50_RS02280.
- 1-Acyl-sn-glycero-3-phosphoglycerol (n-C12:0) + H2O → laurate + Glycerophosphoglycerol + H+ in the cytosol. Lysophospholipase L1 (2-acylglycerophosphoglycerol, n-C12:0) (EC 3.1.1.5), encoded by BC50_RS02280.
- Glycerophosphoglycerol + H2O → Glycerol 3-phosphate + Glycerol + H+ in the cytosol. Glycerophosphodiester phosphodiesterase (Glycerophosphoglycerol) (EC 3.1.4.46), encoded by BC50_RS04495 or BC50_RS10135.
- 1-Acyl-sn-glycero-3-phosphoglycerol (n-C14:0) + H2O → Glycerophosphoglycerol + H+ + tetradecanoate (n-C14:0) in the cytosol. Lysophospholipase L1 (2-acylglycerophosphoglycerol, n-C14:0) (EC 3.1.1.5), encoded by BC50_RS02280.
- 1-Acyl-sn-glycero-3-phosphoglycerol (n-C14:1) + H2O → Glycerophosphoglycerol + H+ + tetradecenoate (n-C14:1) in the cytosol. Lysophospholipase L1 (2-acylglycerophosphoglycerol, n-C14:1) (EC 3.1.1.5), encoded by BC50_RS02280.
- 1-Acyl-sn-glycero-3-phosphoglycerol (n-C16:0) + H2O → Glycerophosphoglycerol + H+ + Hexadecanoate (n-C16:0) in the cytosol. Lysophospholipase L1 (2-acylglycerophosphoglycerol, n-C16:0) (EC 3.1.1.5), encoded by BC50_RS02280.
- 1-Acyl-sn-glycero-3-phosphoglycerol (n-C16:1) + H2O → Glycerophosphoglycerol + H+ + Hexadecenoate (n-C16:1) in the cytosol. Lysophospholipase L1 (2-acylglycerophosphoglycerol, n-C16:1) (EC 3.1.1.5), encoded by BC50_RS02280.
- 1-Acyl-sn-glycero-3-phosphoglycerol (n-C18:0) + H2O → Glycerophosphoglycerol + H+ + octadecanoate (n-C18:0) in the cytosol. Lysophospholipase L1 (2-acylglycerophosphoglycerol, n-C18:0) (EC 3.1.1.5), encoded by BC50_RS02280.
- 1-Acyl-sn-glycero-3-phosphoglycerol (n-C18:1) + H2O → Glycerophosphoglycerol + H+ + octadecenoate (n-C18:1) in the cytosol. Lysophospholipase L1 (2-acylglycerophosphoglycerol, n-C18:1) (EC 3.1.1.5), encoded by BC50_RS02280.
- 2-dodecanoyl-sn-glycerol 3-phosphate + H2O → laurate + Glycerol 3-phosphate + 2 H+ in the cytosol. Lysophospholipase L2 (2-acylglycerophosphotidate, n-C12:0) (EC 3.1.1.5), encoded by BC50_RS02280.
- 2-tetradecanoyl-sn-glycerol 3-phosphate + H2O → Glycerol 3-phosphate + 2 H+ + tetradecanoate (n-C14:0) in the cytosol. Lysophospholipase L2 (2-acylglycerophosphotidate, n-C14:0) (EC 3.1.1.5), encoded by BC50_RS02280.
- 2-tetradec-7-enoyl-sn-glycerol 3-phosphate + H2O → Glycerol 3-phosphate + 2 H+ + tetradecenoate (n-C14:1) in the cytosol. Lysophospholipase L2 (2-acylglycerophosphotidate, n-C14:1) (EC 3.1.1.5), encoded by BC50_RS02280.
- 2-hexadecanoyl-sn-glycerol 3-phosphate + H2O → Glycerol 3-phosphate + 2 H+ + Hexadecanoate (n-C16:0) in the cytosol. Lysophospholipase L2 (2-acylglycerophosphotidate, n-C16:0) (EC 3.1.1.5), encoded by BC50_RS02280.
- 2-hexadec-9-enoyl-sn-glycerol 3-phosphate + H2O → Glycerol 3-phosphate + 2 H+ + Hexadecenoate (n-C16:1) in the cytosol. Lysophospholipase L2 (2-acylglycerophosphotidate, n-C16:1) (EC 3.1.1.5), encoded by BC50_RS02280.
- 2-octadecanoyl-sn-glycerol 3-phosphate + H2O → Glycerol 3-phosphate + 2 H+ + octadecanoate (n-C18:0) in the cytosol. Lysophospholipase L2 (2-acylglycerophosphotidate, n-C18:0) (EC 3.1.1.5), encoded by BC50_RS02280.
- 2-octadec-11-enoyl-sn-glycerol 3-phosphate + H2O → Glycerol 3-phosphate + 2 H+ + octadecenoate (n-C18:1) in the cytosol. Lysophospholipase L2 (2-acylglycerophosphotidate, n-C18:1) (EC 3.1.1.5), encoded by BC50_RS02280.
- 2-Acyl-sn-glycero-3-phosphoethanolamine (n-C12:0) + H2O → laurate + sn-Glycero-3-phosphoethanolamine + H+ in the cytosol. Lysophospholipase L2 (2-acylglycerophosphoethanolamine, n-C12:0) (EC 3.1.1.5), encoded by BC50_RS02280.
- 2-Acyl-sn-glycero-3-phosphoethanolamine (n-C14:0) + H2O → sn-Glycero-3-phosphoethanolamine + H+ + tetradecanoate (n-C14:0) in the cytosol. Lysophospholipase L2 (2-acylglycerophosphoethanolamine, n-C14:0) (EC 3.1.1.5), encoded by BC50_RS02280.
- 2-Acyl-sn-glycero-3-phosphoethanolamine (n-C14:1) + H2O → sn-Glycero-3-phosphoethanolamine + H+ + tetradecenoate (n-C14:1) in the cytosol. Lysophospholipase L2 (2-acylglycerophosphoethanolamine, n-C14:1) (EC 3.1.1.5), encoded by BC50_RS02280.
- 2-Acyl-sn-glycero-3-phosphoethanolamine (n-C16:0) + H2O → sn-Glycero-3-phosphoethanolamine + H+ + Hexadecanoate (n-C16:0) in the cytosol. Lysophospholipase L2 (2-acylglycerophosphoethanolamine, n-C16:0) (EC 3.1.1.5), encoded by BC50_RS02280.
- 2-Acyl-sn-glycero-3-phosphoethanolamine (n-C16:1) + H2O → sn-Glycero-3-phosphoethanolamine + H+ + Hexadecenoate (n-C16:1) in the cytosol. Lysophospholipase L2 (2-acylglycerophosphoethanolamine, n-C16:1) (EC 3.1.1.5), encoded by BC50_RS02280.
- 2-Acyl-sn-glycero-3-phosphoethanolamine (n-C18:0) + H2O → sn-Glycero-3-phosphoethanolamine + H+ + octadecanoate (n-C18:0) in the cytosol. Lysophospholipase L2 (2-acylglycerophosphoethanolamine, n-C18:0) (EC 3.1.1.5), encoded by BC50_RS02280.
- 2-Acyl-sn-glycero-3-phosphoethanolamine (n-C18:1) + H2O → sn-Glycero-3-phosphoethanolamine + H+ + octadecenoate (n-C18:1) in the cytosol. Lysophospholipase L2 (2-acylglycerophosphoethanolamine, n-C18:1) (EC 3.1.1.5), encoded by BC50_RS02280.
- 2-Acyl-sn-glycero-3-phosphoglycerol (n-C12:0) + H2O → laurate + Glycerophosphoglycerol + H+ in the cytosol. Lysophospholipase L2 (2-acylglycerophosphoglycerol, n-C12:0) (EC 3.1.1.5), encoded by BC50_RS02280.
- 2-Acyl-sn-glycero-3-phosphoglycerol (n-C14:0) + H2O → Glycerophosphoglycerol + H+ + tetradecanoate (n-C14:0) in the cytosol. Lysophospholipase L2 (2-acylglycerophosphoglycerol, n-C14:0) (EC 3.1.1.5), encoded by BC50_RS02280.
- 2-Acyl-sn-glycero-3-phosphoglycerol (n-C14:1) + H2O → Glycerophosphoglycerol + H+ + tetradecenoate (n-C14:1) in the cytosol. Lysophospholipase L2 (2-acylglycerophosphoglycerol, n-C14:1) (EC 3.1.1.5), encoded by BC50_RS02280.
- 2-Acyl-sn-glycero-3-phosphoglycerol (n-C16:0) + H2O → Glycerophosphoglycerol + H+ + Hexadecanoate (n-C16:0) in the cytosol. Lysophospholipase L2 (2-acylglycerophosphoglycerol, n-C16:0) (EC 3.1.1.5), encoded by BC50_RS02280.
- 2-Acyl-sn-glycero-3-phosphoglycerol (n-C16:1) + H2O → Glycerophosphoglycerol + H+ + Hexadecenoate (n-C16:1) in the cytosol. Lysophospholipase L2 (2-acylglycerophosphoglycerol, n-C16:1) (EC 3.1.1.5), encoded by BC50_RS02280.
- 2-Acyl-sn-glycero-3-phosphoglycerol (n-C18:0) + H2O → Glycerophosphoglycerol + H+ + octadecanoate (n-C18:0) in the cytosol. Lysophospholipase L2 (2-acylglycerophosphoglycerol, n-C18:0) (EC 3.1.1.5), encoded by BC50_RS02280.
- 2-Acyl-sn-glycero-3-phosphoglycerol (n-C18:1) + H2O → Glycerophosphoglycerol + H+ + octadecenoate (n-C18:1) in the cytosol. Lysophospholipase L2 (2-acylglycerophosphoglycerol, n-C18:1) (EC 3.1.1.5), encoded by BC50_RS02280.

Subsystem: Glycerophospholipid metabolism